filtered-Reactions.tbl (DriesClose/Validation-PaRMMoSaHN): sucrose degradation V (sucrose alpha-glucosidase)
Organism: an organism or community that the file does not name
7 reactions and 6 genes.

1. sucrose glucohydrolase, EC 3.2.1.26, 3.2.1.48
   H2O + Sucrose => D-Glucose + D-Fructose  (cytosol)
   Genes: OCPOBL_01445 or OCPOBL_02615 or OCPOBL_27615

2. D-fructose-1,6-bisphosphate D-glyceraldehyde-3-phosphate-lyase (glycerone-phosphate-forming), EC 4.1.2.13, 4.1.2.7
   D-fructose-1,6-bisphosphate <=> Glycerone-phosphate + Glyceraldehyde3-phosphate  (cytosol)
   Genes: OCPOBL_10280 or OCPOBL_11125

3. D-glyceraldehyde-3-phosphate aldose-ketose-isomerase, EC 5.3.1.1
   Glyceraldehyde3-phosphate <=> Glycerone-phosphate  (cytosol)
   Genes: OCPOBL_03765

4. Sedoheptulose 1,7-bisphosphate D-glyceraldehyde-3-phosphate-lyase, EC 4.1.2.13, 4.1.2.7
   Sedoheptulose 1,7-bisphosphate <=> Glycerone-phosphate + D-Erythrose4-phosphate  (cytosol)
   Genes: OCPOBL_10280 or OCPOBL_11125

5. D-Fructose 1-phosphate D-glyceraldehyde-3-phosphate-lyase, EC 4.1.2.13, 4.1.2.7
   D-fructose-1-phosphate <=> Glycerone-phosphate + D-Glyceraldehyde  (cytosol)
   Genes: OCPOBL_10280 or OCPOBL_11125

6. beta-D-fructose-1,6-bisphosphate D-glyceraldehyde-3-phosphate-lyase (glycerone-phosphate-forming), EC 4.1.2.13, 4.1.2.7
   1,6-di-O-phosphonato-beta-D-fructofuranose <=> Glycerone-phosphate + Glyceraldehyde3-phosphate  (cytosol)
   Genes: OCPOBL_10280 or OCPOBL_11125

7. sucrose alpha-glucohydrolase, EC 3.2.1.26, 3.2.1.48
   H2O + Sucrose => ALPHA-D-GLUCOSE + FRUCTOSE  (cytosol)
   Genes: OCPOBL_01445 or OCPOBL_02615